Valine, leucine and isoleucine degradation in Nitrospira moscoviensis
Subsystem of KBase model GCF_001273775.1, a genome-scale metabolic model of Nitrospira moscoviensis. It holds 13 reactions and 8 genes.
The model file names no subsystems; reactions are grouped by the subsystem or pathway that their identifiers have in BiGG, VMH, KEGG or MetaCyc, so a group may be only a fragment of its pathway.

reaction | equation | compartment | EC | gene rule | PMID
rxn01925_c0: 2-methylpropanoyl-CoA:enzyme N6-(dihydrolipoyl)lysine S-(2-methylpropanoyl)transferase | Dihydrolipoamide + Isobutyryl-CoA <=> CoA + S-(2-Methylpropionyl)-dihydrolipoamide | cytosol | 2.3.1.168 | NITMOv2_RS00280 | -
rxn01504_c0: (S)-3-Hydroxy-3-methylglutaryl-CoA hydro-lyase (trans-3-methylglutaconyl-CoA-forming) | HMG-CoA <=> H2O + 3-Methylglutaconyl-CoA | cytosol | 4.2.1.18 | NITMOv2_RS00245 | -
rxn02889_c0: 3-Methylcrotonoyl-CoA:carbon-dioxide ligase (ADP-forming) | ATP + H2CO3 + Dimethylacryloyl-CoA <=> ADP + Phosphate + H+ + 3-Methylglutaconyl-CoA | cytosol | 6.4.1.4 | NITMOv2_RS00250 | -
rxn01575_c0: L-Isoleucine:2-oxoglutarate aminotransferase | 2-Oxoglutarate + L-Isoleucine <=> L-Glutamate + 3MOP | cytosol | 2.6.1.42 | NITMOv2_RS04505 and NITMOv2_RS19240 | -
rxn00903_c0: L-Valine:2-oxoglutarate aminotransferase | 2-Oxoglutarate + L-Valine <=> L-Glutamate + 3-Methyl-2-oxobutanoate | cytosol | 2.6.1.42, 2.6.1.6 | NITMOv2_RS04505 and NITMOv2_RS19240 | -
rxn00806_c0: L-Leucine:2-oxoglutarate aminotransferase | 2-Oxoglutarate + L-Leucine <=> L-Glutamate + 4MOP | cytosol | 2.6.1.42, 2.6.1.6, 2.6.1.67 | NITMOv2_RS19240 and NITMOv2_RS04505 | -
rxn02949_c0: (S)-3-Hydroxyisobutyryl-CoA hydro-lyase | H2O + Methacrylyl-CoA <=> (S)-3-Hydroxyisobutyryl-CoA | cytosol | 4.2.1.17 | NITMOv2_RS00230 | -
rxn02934_c0: (2S,3S)-3-Hydroxy-2-methylbutanoyl-CoA hydro-liase | 2-methyl-3-hydroxy-butyryl-CoA <=> H2O + Tiglyl-CoA | cytosol | 4.2.1.17 | NITMOv2_RS00230 | -
rxn00602_c0: (R)-Methylmalonyl-CoA CoA-carbonylmutase | L-methylmalonyl-CoA <=> Succinyl-CoA | cytosol | 5.4.99.2 | NITMOv2_RS00265 | -
rxn00676_c0: acetyl-CoA:propanoyl-CoA 2-C-acetyltransferase | Acetyl-CoA + Propionyl-CoA <=> CoA + 2-Methylacetoacetyl-CoA | cytosol | 2.3.1.16, 2.3.1.9 | NITMOv2_RS00275 | -
rxn06335_c0: (S)-2-methylbutanoyl-CoA:enzyme N6-(dihydrolipoyl)lysine S-(2-methylbutanoyl)transferase | Dihydrolipoamide + 2-Methylbutyryl-CoA <=> CoA + S-(2-Methylbutanoyl)-dihydrolipoamide-E | cytosol | 2.3.1.168 | NITMOv2_RS00280 | -
rxn02866_c0: 3-Methylbutanoyl-CoA:(acceptor) 2,3-oxidoreductase | FADH2 + Dimethylacryloyl-CoA => FAD + H+ + Isovaleryl-CoA | cytosol | 1.3.8.4, 1.3.99.10, 1.3.99.3 | - | -
rxn06586_c0: 3-methylbutanoyl-CoA:enzyme N6-(dihydrolipoyl)lysine S-(3-methylbutanoyl)transferase | Dihydrolipoamide + Isovaleryl-CoA <=> CoA + S-(3-Methylbutanoyl)-dihydrolipoamide-E | cytosol | 2.3.1.168 | NITMOv2_RS00280 | -